Cysteine Metabolism in an organism or community that the file does not name
Subsystem of C1R06 (sirno/niche_expansion_data), a genome-scale metabolic model of an organism or community that the file does not name. It holds 12 reactions and 22 genes.
The model file names no subsystems; reactions are grouped by the subsystem or pathway that their identifiers have in BiGG, VMH, KEGG or MetaCyc, so a group may be only a fragment of its pathway.

reaction | equation | compartment | EC | gene rule | PMID
Alanyl aminopeptidase (cys-gly) | Cys-Gly + H2O => L-Cysteine + Glycine | cytosol | 3.4.13.18 | SEED_fig_6666666_304724_peg_100 or SEED_fig_6666666_304724_peg_141 or SEED_fig_6666666_304724_peg_837 | -
Cysteine Desulfhydrase | L-Cysteine + H2O => Hydrogen sulfide + Ammonium + Pyruvate | cytosol | 4.4.1.8 | SEED_fig_6666666_304724_peg_1705 or SEED_fig_6666666_304724_peg_2833 | -
Cysteine synthase | O-Acetyl-L-serine + Hydrogen sulfide => Acetate + L-Cysteine + H+ | cytosol | 2.5.1.65 | SEED_fig_6666666_304724_peg_2154 or SEED_fig_6666666_304724_peg_3188 or SEED_fig_6666666_304724_peg_799 | -
Cysteine desulfurase | L-Cysteine => L-Alanine + Sulfur | cytosol | - | SEED_fig_6666666_304724_peg_100 | -
Sulfate adenyltransferase | ATP + GTP + H2O + Sulfate => Adenosine 5'-phosphosulfate + GDP + Phosphate + Diphosphate | cytosol | 2.7.7.4 | SEED_fig_6666666_304724_peg_1531 or SEED_fig_6666666_304724_peg_4004 or (SEED_fig_6666666_304724_peg_1984 and SEED_fig_6666666_304724_peg_774) or (SEED_fig_6666666_304724_peg_4004 and SEED_fig_6666666_304724_peg_774) | -
Adenylyl-sulfate kinase | Adenosine 5'-phosphosulfate + ATP => ADP + H+ + 3'-Phosphoadenylyl sulfate | cytosol | 2.7.1.25 | SEED_fig_6666666_304724_peg_1971 | -
Phosphoadenylyl-sulfate reductase (thioredoxin) | 3'-Phosphoadenylyl sulfate + Reduced thioredoxin => 2 H+ + Adenosine 3',5'-bisphosphate + Sulfite + Oxidized thioredoxin | cytosol | 1.8.4.8 | SEED_fig_6666666_304724_peg_1480 | -
3',5'-bisphosphate nucleotidase | H2O + Adenosine 3',5'-bisphosphate => AMP + Phosphate | cytosol | 3.1.3.7 | SEED_fig_6666666_304724_peg_1981 | -
Sulfite reductase  NADPH2 | 5 H+ + 3 Nicotinamide adenine dinucleotide phosphate - reduced + Sulfite => 3 H2O + Hydrogen sulfide + 3 Nicotinamide adenine dinucleotide phosphate | cytosol | 1.8.1.2 | SEED_fig_6666666_304724_peg_2480 | -
Phosphoadenylyl-sulfate reductase (glutaredoxin) | Glutaredoxin (reduced) + 3'-Phosphoadenylyl sulfate => Glutaredoxin (oxidized) + 2 H+ + Adenosine 3',5'-bisphosphate + Sulfite | cytosol | 1.8.4.8 | SEED_fig_6666666_304724_peg_2450 or SEED_fig_6666666_304724_peg_3778 or SEED_fig_6666666_304724_peg_597 or SEED_fig_6666666_304724_peg_869 | -
Serine O-acetyltransferase | Acetyl-CoA + L-Serine <=> O-Acetyl-L-serine + Coenzyme A | cytosol | 2.3.1.30 | SEED_fig_6666666_304724_peg_14 | -
O-acetyl-L-serine sulfhydrylase | O-Acetyl-L-serine + Thiosulfate => Acetate + S-Sulfo-L-cysteine | cytosol | 2.5.1.47 | SEED_fig_6666666_304724_peg_3906 | -